One subsystem of AGORA2 Bacteroides vulgatus ERR2221273, a genome-scale metabolic model of Bacteroides vulgatus ERR2221273, version 2.01: 10 reactions and 13 genes.

1. Alanine dehydrogenase (EC 1.4.1.1)
   L-alanine + H2O + NAD+ ⇌ H+ + NADH + Ammonium + Pyruvate  (cytosol)
   Genes: ERR2221273.contigs.RAST.CDS.1264

2. Alanine Racemase, EC 5.1.1.1
   L-alanine ⇌ D-alanine  (cytosol)
   Genes: ERR2221273.contigs.RAST.CDS.4618

3. D-alanine--D-alanine ligase (EC 6.3.2.4)
   2 D-alanine + ATP → ADP + D-Alanyl-D-alanine + H+ + phosphate  (cytosol)

4. Argininosuccinate Lyase, EC 4.3.2.1
   N(omega)-(L-Arginino)succinate ⇌ L-arginine + Fumarate  (cytosol)
   Genes: ERR2221273.contigs.RAST.CDS.2774

5. Argininosuccinate Synthase, EC 6.3.4.5
   L-aspartate + ATP + L-citrulline → AMP + N(omega)-(L-Arginino)succinate + H+ + Diphosphate  (cytosol)
   Genes: ERR2221273.contigs.RAST.CDS.105

6. Asparagine Synthase (Glutamine-Hydrolysing), EC 6.3.5.4
   L-aspartate + ATP + L-glutamine + H2O → AMP + L-asparagine + L-glutamate + H+ + Diphosphate  (cytosol)
   Genes: ERR2221273.contigs.RAST.CDS.2459

7. L-Asparagine Amidohydrolase / Cyanoamino Acid Metabolism / Nitrogen Metabolism Ec:3.5.1.1 Ec:3.5.1.38
   L-asparagine + H2O → L-aspartate + Ammonium  (cytosol)
   Genes: ERR2221273.contigs.RAST.CDS.2126

8. asparagine synthetase, EC 6.3.1.1
   L-aspartate + ATP + Ammonium → AMP + L-asparagine + H+ + Diphosphate  (cytosol)
   Genes: ERR2221273.contigs.RAST.CDS.2561

9. L-aspartase, EC 4.3.1.1
   L-aspartate → Fumarate + Ammonium  (cytosol)
   Genes: ERR2221273.contigs.RAST.CDS.1239

10. Aspartate Transaminase, EC 2.6.1.1
   2-Oxoglutarate + L-aspartate ⇌ L-glutamate + Oxaloacetate  (cytosol)
   Genes: ERR2221273.contigs.RAST.CDS.1225 or ERR2221273.contigs.RAST.CDS.3037 or ERR2221273.contigs.RAST.CDS.1603 or ERR2221273.contigs.RAST.CDS.3827 or ERR2221273.contigs.RAST.CDS.914

Subsystem: Alanine and aspartate metabolism